Cardiolipin Biosynthesis CL(18:0/16:1(9Z)/22:5(7Z,10Z,13Z,16Z,19Z)/18:1(9Z)) (SMP0212327)

Organism: Homo sapiens
Category: Metabolite Pathway / Metabolic

Summary
Cardiolipin (CL) is an important component of the inner mitochondrial membrane where it constitutes about 20% of the total lipid composition. It is essential for the optimal function of numerous enzymes that are involved in mitochondrial energy metabolism (Wikipedia). Cardiolipin biosynthesis occurs mainly in the mitochondria, but there also exists an alternative synthesis route for CDP-diacylglycerol that takes place in the endoplasmic reticulum. This second route may supplement this pathway. All membrane-localized enzymes are coloured dark green in the image. First, dihydroxyacetone phosphate (or glycerone phosphate) from glycolysis is used by the cytosolic enzyme glycerol-3-phosphate dehydrogenase [NAD(+)] to synthesize sn-glycerol 3-phosphate. Second, the mitochondrial outer membrane enzyme glycerol-3-phosphate acyltransferase esterifies an acyl-group to the sn-1 position of sn-glycerol 3-phosphate to form 1-acyl-sn-glycerol 3-phosphate (lysophosphatidic acid or LPA). Third, the enzyme 1-acyl-sn-glycerol-3-phosphate acyltransferase converts LPA into phosphatidic acid (PA or 1,2-diacyl-sn-glycerol 3-phosphate) by esterifying an acyl-group to the sn-2 position of the glycerol backbone. PA is then transferred to the inner mitochondrial membrane to continue cardiolipin synthesis. Fourth, magnesium-dependent phosphatidate cytidylyltransferase catalyzes the conversion of PA into CDP-diacylglycerol. Fifth, CDP-diacylglycerol--glycerol-3-phosphate 3-phosphatidyltransferase synthesizes phosphatidylglycerophosphate (PGP). Sixth, phosphatidylglycerophosphatase and protein-tyrosine phosphatase dephosphorylates PGP to form phosphatidylglycerol (PG). Last, cardiolipin synthase catalyzes the synthesis of cardiolipin by transferring a phosphatidyl group from a second CDP-diacylglycerol to PG. It requires a divalent metal cation cofactor.

Reactions among these elements
1. Dihydroxyacetone phosphate + NADH => Glycerol 3-phosphate + NAD; enzyme: Glycerol-3-phosphate dehydrogenase [NAD(+)], cytoplasmic (GPD1)
2. LysoPA(18:0/0:0) + Palmitoleyl-CoA => PA(18:0/16:1(9Z)) + Coenzyme A; enzyme: 1-Acyl-sn-glycerol-3-phosphate acyltransferase epsilon (AGPAT5)
3. Cytidine triphosphate + PA(18:0/16:1(9Z)) => Pyrophosphate + CDP-DG(18:0/16:1(9Z)); enzyme: Phosphatidate cytidylyltransferase 2 (CDS2)
4. CDP-DG(18:0/16:1(9Z)) + Glycerol 3-phosphate => PGP(18:0/16:1(9Z)) + Cytidine monophosphate; enzyme: CDP-diacylglycerol--glycerol-3-phosphate 3-phosphatidyltransferase, mitochondrial (PGS1)

Proteins
Glycerol-3-phosphate dehydrogenase [NAD(+)], cytoplasmic (GPD1, P21695); 1-Acyl-sn-glycerol-3-phosphate acyltransferase epsilon (AGPAT5, Q9NUQ2); Phosphatidate cytidylyltransferase 2 (CDS2, O95674); CDP-diacylglycerol--glycerol-3-phosphate 3-phosphatidyltransferase, mitochondrial (PGS1, Q32NB8); Phosphatidylglycerophosphatase and protein-tyrosine phosphatase 1 (PTPMT1, Q8WUK0); Cardiolipin synthase (CRLS1, Q9UJA2); Glycerol-3-phosphate acyltransferase

Genes in the diagram
GPAM

Metabolites
CDP-DG(18:0/16:1(9Z)); CDP-DG(22:5(7Z,10Z,13Z,16Z,19Z)/18:1(9Z)); Coenzyme A; Cytidine monophosphate; Cytidine triphosphate; Dihydroxyacetone phosphate; Glycerol 3-phosphate; Heptadecanoyl-CoA; Hydrogen Ion; LysoPA(18:0/0:0); NAD; NADH; PA(18:0/16:1(9Z)); Palmitoleyl-CoA; PG(16:0/16:0); PGP(18:0/16:1(9Z)); Phosphate; Pyrophosphate; Water

References
PMID 16678169, PMID 21173190, PMID 22409430, PMID 16460752, PMID 24549054, PMID 7772607, PMID 14702039, PMID 17974005